One subsystem of Model Exported from COBRA Toolbox (emilpaulitz/PCM), a genome-scale metabolic model of an organism or community that the file does not name: 3 reactions and 1 gene.

- H+, proton + D-Mannose 1-phosphate + Guanosine triphosphate + 0.447034 prot_standard => Diphosphate, Pyrophosphate + GDP-mannose in the chloroplast. GTP:alpha-D-mannose-1-phosphate guanylyltransferase (EC 2.7.7.13), no gene assigned. Imported from aragem model, gpr from Uniprot
- GDP-mannose + 1.28653 prot_Q9SNY3 => H2O, water + GDP-4-dehydro-6-deoxy-D-mannose in the chloroplast. GDP-alpha-D-mannose 4,6-hydro-lyase (GDP-4-dehydro-alpha-D-rhamnose-forming); (EC 4.2.1.47), encoded by At5g66280. Evidence and GPR from Uniprot or BRENDA
- NADPH + H+, proton + GDP-4-dehydro-6-deoxy-D-mannose + 0.447034 prot_standard => NADP+ + GDP-L-fucose in the chloroplast. GDP-L-fucose:NADP+ 4-oxidoreductase (3,5-epimerizing) (EC 1.1.1.271), no gene assigned. Imported from aragem model, gpr from Uniprot

Subsystem: Biosynthesis of various nucleotide sugars